Vitamins and Cofactor Biosynthesis in an organism or community that the file does not name
Subsystem of universe_bacteria (cdanielmachado/carveme), a genome-scale metabolic model of an organism or community that the file does not name. It holds 12 reactions.
The model file names no subsystems; reactions are grouped by the subsystem or pathway that their identifiers have in BiGG, VMH, KEGG or MetaCyc, so a group may be only a fragment of its pathway.

1. 5-hydroxybenzimidazole synthase
   5-amino-1-(5-phospho-D-ribosyl)imidazole → 5-hydroxybenzimidazole + Formate + Ammonium + Phosphate  (cytosol)

2. 5-hydroxybenzimidazole methyltransferase
   5-hydroxybenzimidazole + 2 S-Adenosyl-L-methionine + NADPH → 2 S-Adenosyl-L-homocysteine + 5,6-Dimethylbenzimidazole + H2O + H+ + NADP+  (cytosol)

3. Acyl Carrier Protein Synthase, EC 3.6.1.-
   CoA + H2O → 2 H+ + Pantetheine 4'-phosphate + Adenosine 3',5'-bisphosphate  (cytosol)

4. Adenosylcobinamide-phosphate synthase, EC 6.3.1.10
   Adenosyl-cobyric acid + 1-Aminopropan-2-ol + ATP → Adenosyl cobinamide + ADP + H+ + Phosphate  (cytosol)

5. Adenosylcobinamide-phosphate synthase, EC 6.3.1.10
   Adenosyl-cobyric acid + D-1-Aminopropan-2-ol O-phosphate + ATP → Adenosyl cobinamide phosphate + ADP + H+ + Phosphate  (cytosol)

6. Hydroxymethylpyrimidine kinase (CTP)
   4-Amino-5-hydroxymethyl-2-methylpyrimidine + CTP → 4-Amino-2-methyl-5-phosphomethylpyrimidine + CDP + H+  (cytosol)

7. Hydroxymethylpyrimidine kinase (UTP)
   4-Amino-5-hydroxymethyl-2-methylpyrimidine + UTP → 4-Amino-2-methyl-5-phosphomethylpyrimidine + H+ + UDP  (cytosol)

8. Hydroxymethylpyrimidine kinase (GTP)
   4-Amino-5-hydroxymethyl-2-methylpyrimidine + GTP → 4-Amino-2-methyl-5-phosphomethylpyrimidine + GDP + H+  (cytosol)

9. 5,10-methylenetetrahydrofolate reductase (FADH2), EC 1.7.99.5
   FADH2 + H+ + 5,10-Methylenetetrahydrofolate → 5-Methyltetrahydrofolate + FAD  (cytosol)

10. Phosphopantothenate-cysteine ligase, EC 6.3.2.5
   D-4'-Phosphopantothenate + CTP + L-Cysteine → N-((R)-4-Phosphopantothenoyl)-L-cysteine + CDP + H+ + Phosphate  (cytosol)

11. Protoporphyrinogen oxidase (anaerobic, menaquinone)
   3 Menaquinone 8 + Protoporphyrinogen IX → 3 Menaquinol 8 + Protoporphyrin  (cytosol)

12. Protoporphyrinogen oxidase (anaerobic, FAD)
   3 FAD + Protoporphyrinogen IX → 3 FADH2 + Protoporphyrin  (cytosol)